Cardiolipin Biosynthesis CL(a-13:0/14:0/15:0/24:0) (SMP0309279)

Organism: Mus musculus
Category: Metabolite Pathway / Metabolic

Summary
Cardiolipin (CL) is an important component of the inner mitochondrial membrane where it constitutes about 20% of the total lipid composition. It is essential for the optimal function of numerous enzymes that are involved in mitochondrial energy metabolism (Wikipedia). Cardiolipin biosynthesis occurs mainly in the mitochondria, but there also exists an alternative synthesis route for CDP-diacylglycerol that takes place in the endoplasmic reticulum. This second route may supplement this pathway. All membrane-localized enzymes are coloured dark green in the image. First, dihydroxyacetone phosphate (or glycerone phosphate) from glycolysis is used by the cytosolic enzyme glycerol-3-phosphate dehydrogenase [NAD(+)] to synthesize sn-glycerol 3-phosphate. Second, the mitochondrial outer membrane enzyme glycerol-3-phosphate acyltransferase esterifies an acyl-group to the sn-1 position of sn-glycerol 3-phosphate to form 1-acyl-sn-glycerol 3-phosphate (lysophosphatidic acid or LPA). Third, the enzyme 1-acyl-sn-glycerol-3-phosphate acyltransferase converts LPA into phosphatidic acid (PA or 1,2-diacyl-sn-glycerol 3-phosphate) by esterifying an acyl-group to the sn-2 position of the glycerol backbone. PA is then transferred to the inner mitochondrial membrane to continue cardiolipin synthesis. Fourth, magnesium-dependent phosphatidate cytidylyltransferase catalyzes the conversion of PA into CDP-diacylglycerol. Fifth, CDP-diacylglycerol--glycerol-3-phosphate 3-phosphatidyltransferase synthesizes phosphatidylglycerophosphate (PGP). Sixth, phosphatidylglycerophosphatase and protein-tyrosine phosphatase dephosphorylates PGP to form phosphatidylglycerol (PG). Last, cardiolipin synthase catalyzes the synthesis of cardiolipin by transferring a phosphatidyl group from a second CDP-diacylglycerol to PG. It requires a divalent metal cation cofactor.

References
PMID 3027100, PMID 3755721, PMID 3015943, PMID 1721057, PMID 16682971, PMID 16141072